# 2-Oxocarboxylic acid metabolism - Bradymonas sediminis
KEGG pathway bsed01210
Organism: Bradymonas sediminis (Prokaryotes > Bacteria > Deltaproteobacteria > Bradymonas)
The steps and any description are KEGG's general ones. This genome's genes are matched to them by orthology.
Only part of this genome's gene assignments is listed here.
Class: Pathway map

[Citrate cycle, first carbon oxidation, oxaloacetate => 2-oxoglutarate (module M00010, complete in this genome)]
Step 1: Oxaloacetate + Acetyl-CoA => Citrate. Citrate + CoA <=> Acetyl-CoA + H2O + Oxaloacetate (R00351, EC 2.3.3.1). Catalysed by citrate synthase: DN745_06925.
Step 2: Citrate => Isocitrate. Citrate <=> cis-Aconitate + H2O (R01325, EC 4.2.1.3). Catalysed by aconitate hydratase: DN745_13540, acnA (DN745_15595). Then: Isocitrate <=> cis-Aconitate + H2O (R01900, EC 4.2.1.3). Catalysed by aconitate hydratase: DN745_13540, acnA. Alternatively: Citrate <=> Isocitrate (R01324, EC 4.2.1.3). Catalysed by aconitate hydratase: DN745_13540, acnA.
Step 3: Isocitrate => 2-Oxoglutarate. Isocitrate + NADP+ <=> Oxalosuccinate + NADPH + H+ (R01899, EC 1.1.1.42). Catalysed by isocitrate dehydrogenase: DN745_12525. Then: Oxalosuccinate <=> 2-Oxoglutarate + CO2 (R00268, EC 1.1.1.42). Catalysed by isocitrate dehydrogenase: DN745_12525. Alternatively: Isocitrate + NADP+ <=> 2-Oxoglutarate + CO2 + NADPH + H+ (R00267, EC 1.1.1.42). Catalysed by isocitrate dehydrogenase: DN745_12525.

[Ornithine biosynthesis, glutamate => ornithine (module M00028, complete in this genome)]
Step 1: L-Glutamate => N-Acetyl-L-glutamate. Acetyl-CoA + L-Glutamate <=> CoA + N-Acetyl-L-glutamate (R00259, EC 2.3.1.1). Catalysed by bifunctional N-acetylglutamate synthase/kinase: DN745_16940.
Step 2: N-Acetyl-L-glutamate => N-Acetyl-L-glutamate 5-phosphate. ATP + N-Acetyl-L-glutamate <=> ADP + N-Acetyl-L-glutamate 5-phosphate (R02649, EC 2.7.2.8). Catalysed by bifunctional N-acetylglutamate synthase/kinase: DN745_16940.
Step 3: N-Acetyl-L-glutamate 5-phosphate => N-Acetyl-L-glutamate 5-semialdehyde. N-Acetyl-L-glutamate 5-semialdehyde + Orthophosphate + NADP+ <=> N-Acetyl-L-glutamate 5-phosphate + NADPH + H+ (R03443, EC 1.2.1.38). Catalysed by N-acetyl-gamma-glutamyl-phosphate reductase: DN745_16935.
Step 4: N-Acetyl-L-glutamate 5-semialdehyde => N-Acetylornithine. N-Acetylornithine + 2-Oxoglutarate <=> N-Acetyl-L-glutamate 5-semialdehyde + L-Glutamate (R02283, EC 2.6.1.11). Catalysed by acetylornithine/N-succinyldiaminopimelate aminotransferase: DN745_13580.
Step 5: N-Acetylornithine => L-Ornithine. N-Acetylornithine + H2O <=> Acetate + L-Ornithine (R00669, EC 3.5.1.16). Catalysed by acetylornithine deacetylase: DN745_16945.

[Further reactions]
  3-Methyl-2-oxobutanoic acid <=> L-Valine. L-Valine + 2-Oxoglutarate <=> 3-Methyl-2-oxobutanoic acid + L-Glutamate (R01214, EC 2.6.1.42). Catalysed by branched-chain amino acid aminotransferase: DN745_09745.
  (S)-3-Methyl-2-oxopentanoic acid <=> L-Isoleucine. L-Isoleucine + 2-Oxoglutarate <=> (S)-3-Methyl-2-oxopentanoic acid + L-Glutamate (R02199, EC 2.6.1.42). Catalysed by branched-chain amino acid aminotransferase: DN745_09745.
  L-Aspartate => 4-Phospho-L-aspartate. ATP + L-Aspartate <=> ADP + 4-Phospho-L-aspartate (R00480, EC 2.7.2.4). Catalysed by aspartate kinase: DN745_10880.
  4-Phospho-L-aspartate => L-Aspartate 4-semialdehyde. L-Aspartate 4-semialdehyde + Orthophosphate + NADP+ <=> 4-Phospho-L-aspartate + NADPH + H+ (R02291, EC 1.2.1.11). Catalysed by aspartate-semialdehyde dehydrogenase: DN745_00145.
  Links 2-Oxoglutarate + L-Phenylalanine and L-Glutamate + Phenylpyruvate. L-Phenylalanine + 2-Oxoglutarate <=> Phenylpyruvate + L-Glutamate (R00694, EC 2.6.1.1). Catalysed by aspartate aminotransferase: DN745_00300, DN745_09875.
  Links 2-Oxoglutarate + L-Tyrosine and L-Glutamate + 3-(4-Hydroxyphenyl)pyruvate. L-Tyrosine + 2-Oxoglutarate <=> 3-(4-Hydroxyphenyl)pyruvate + L-Glutamate (R00734, EC 2.6.1.1). Catalysed by aspartate aminotransferase: DN745_00300, DN745_09875.
  2-Oxoglutarate => Succinyl-CoA. 2-Oxoglutarate + CoA + NAD+ <=> Succinyl-CoA + CO2 + NADH + H+ (R08549, EC 1.2.1.105). Catalysed by 2-oxoglutarate dehydrogenase E1 component: DN745_11270; dihydrolipoyl dehydrogenase: DN745_02610, lpdA (DN745_14805), lpdA (DN745_16365); 2-oxoglutarate dehydrogenase E2 component (dihydrolipoamide succinyltransferase): DN745_14800.
  2-Oxoadipate => Glutaryl-CoA. 2-Oxoadipate + CoA + NAD+ <=> Glutaryl-CoA + CO2 + NADH + H+ (R01933, EC 1.2.1.-). Catalysed by dihydrolipoyl dehydrogenase: DN745_02610, lpdA; 2-oxoglutarate dehydrogenase E2 component (dihydrolipoamide succinyltransferase): DN745_14800.
  Pyruvate => Acetyl-CoA. Pyruvate + CoA + NAD+ <=> Acetyl-CoA + CO2 + NADH + H+ (R00209, EC 1.2.1.104). Catalysed by pyruvate dehydrogenase E1 component subunit alpha: pdhA (DN745_14460); pyruvate dehydrogenase E1 component subunit beta: DN745_14455; dihydrolipoyl dehydrogenase: DN745_02610, lpdA; pyruvate dehydrogenase E2 component (dihydrolipoyllysine-residue acetyltransferase): DN745_01875, DN745_14450.
  3-Methyl-2-oxobutanoic acid => 2-Methylpropanoyl-CoA. 3-Methyl-2-oxobutanoic acid + CoA + NAD+ <=> 2-Methylpropanoyl-CoA + CO2 + NADH + H+ (R01210, EC 1.2.1.25). Catalysed by dihydrolipoyl dehydrogenase: DN745_02610, lpdA; 2-oxoisovalerate dehydrogenase E1 component: DN745_06885.
  2-Oxobutanoate <=> (S)-2-Aminobutanoate. (S)-2-Aminobutanoate + 2-Oxoglutarate <=> 2-Oxobutanoate + L-Glutamate (R10991, EC 2.6.1.42). Catalysed by branched-chain amino acid aminotransferase: DN745_09745.
  (S)-3-Methyl-2-oxopentanoic acid => (S)-2-Methylbutanoyl-CoA. (S)-3-Methyl-2-oxopentanoic acid + CoA + NAD+ <=> (S)-2-Methylbutanoyl-CoA + CO2 + NADH + H+ (R03171, EC 1.2.1.25). Catalysed by dihydrolipoyl dehydrogenase: DN745_02610, lpdA; 2-oxoisovalerate dehydrogenase E1 component: DN745_06885.
  Oxaloacetate <=> L-Aspartate. L-Aspartate + 2-Oxoglutarate <=> Oxaloacetate + L-Glutamate (R00355, EC 2.6.1.1). Catalysed by aspartate aminotransferase: DN745_00300, DN745_09875.
  4-Methyl-2-oxopentanoate <=> L-Leucine. L-Leucine + 2-Oxoglutarate <=> 4-Methyl-2-oxopentanoate + L-Glutamate (R01090, EC 2.6.1.42). Catalysed by branched-chain amino acid aminotransferase: DN745_09745.
  4-Methyl-2-oxopentanoate => 3-Methylbutanoyl-CoA. 4-Methyl-2-oxopentanoate + CoA + NAD+ <=> 3-Methylbutanoyl-CoA + CO2 + NADH + H+ (R01651, EC 1.2.1.25). Catalysed by dihydrolipoyl dehydrogenase: DN745_02610, lpdA; 2-oxoisovalerate dehydrogenase E1 component: DN745_06885.
  L-Alanine <=> Pyruvate. L-Alanine + Glyoxylate <=> Pyruvate + Glycine (R00369, EC 2.6.1.44). Catalysed by alanine-glyoxylate transaminase / serine-glyoxylate transaminase / serine-pyruvate transaminase: DN745_05970.
  Links 2-Oxo-5-methylthiopentanoic acid and Homomethionine. 2-Oxo-5-methylthiopentanoic acid + L-Amino acid <=> Homomethionine + 2-Oxo acid (R08622, EC 2.6.1.-). Catalysed by branched-chain amino acid aminotransferase: DN745_09745.
  Links 2-Oxo-6-methylthiohexanoic acid and Dihomomethionine. 2-Oxo-6-methylthiohexanoic acid + L-Amino acid <=> Dihomomethionine + 2-Oxo acid (R08626, EC 2.6.1.-). Catalysed by branched-chain amino acid aminotransferase: DN745_09745.

[Modules complete in this genome]
  Ornithine biosynthesis, glutamate => ornithine (M00028)
  Citrate cycle, first carbon oxidation, oxaloacetate => 2-oxoglutarate (M00010)
  Citrate cycle, second carbon oxidation, 2-oxoglutarate => oxaloacetate (M00011)
  Pyruvate oxidation, pyruvate => acetyl-CoA (M00307)
